AGORA2 Enterococcus faecalis T4: Nucleotide salvage pathway
Organism: Enterococcus faecalis T4
4 reactions and 4 genes.

reaction | equation | compartment | EC | gene rule | PMID
ADPT: Adenine Phosphoribosyltransferase | Adenine + 5-Phospho-alpha-D-ribose 1-diphosphate → AMP + Diphosphate | cytosol | 2.4.2.7, 2.4.2.8 | WUA_RS10990 | -
GUAPRT: Guanine Phosphoribosyltransferase | Guanine + 5-Phospho-alpha-D-ribose 1-diphosphate → GMP + Diphosphate | cytosol | 2.4.2.22, 2.4.2.7, 2.4.2.8 | WUA_RS04770 | -
HXPRT: Hypoxanthine Phosphoribosyltransferase (Hypoxanthine) | Hypoxanthine + 5-Phospho-alpha-D-ribose 1-diphosphate → IMP + Diphosphate | cytosol | 2.4.2.8 | WUA_RS04770 | -
UPPRT: uracil phosphoribosyltransferase | 5-Phospho-alpha-D-ribose 1-diphosphate + uracil → Diphosphate + UMP | cytosol | 2.4.2.9 | WUA_RS11150 and (WUA_RS11150 or WUA_RS14615) | -

Genes: WUA_RS10990, WUA_RS04770, WUA_RS11150, WUA_RS14615